beta-Alanine metabolism - Serratia sp. SCBI
KEGG pathway sers00410
Organism: Serratia sp. SCBI (Prokaryotes > Bacteria > Enterobacteria > Serratia)
Genes are placed on KEGG's reference pathway by orthology. The organism may not use every step.
Only part of this genome's gene assignments is listed here.
Class: Metabolism > Metabolism of other amino acids

Reactions
- Propenoyl-CoA <=> 3-Hydroxypropionyl-CoA. 3-Hydroxypropionyl-CoA <=> Propenoyl-CoA + H2O (R03045, EC 4.2.1.17). Catalysed by enoyl-CoA hydratase: SERRSCBI_14870; 3-hydroxyacyl-CoA dehydrogenase / enoyl-CoA hydratase / 3-hydroxybutyryl-CoA epimerase: fadJ (SERRSCBI_16920); 3-hydroxyacyl-CoA dehydrogenase / enoyl-CoA hydratase / 3-hydroxybutyryl-CoA epimerase / enoyl-CoA isomerase: fadB (SERRSCBI_01170).
- 3-Oxopropanoate => Acetyl-CoA. 3-Oxopropanoate + CoA + NAD+ <=> Acetyl-CoA + CO2 + NADH + H+ (R00705, EC 1.2.1.18, 1.2.1.27). Catalysed by malonate-semialdehyde dehydrogenase (acetylating) / methylmalonate-semialdehyde dehydrogenase: SERRSCBI_02655, SERRSCBI_22375.
- 3-Oxopropanoate => Acetyl-CoA. 3-Oxopropanoate + CoA + NADP+ <=> Acetyl-CoA + CO2 + NADPH + H+ (R00706, EC 1.2.1.18). Catalysed by malonate-semialdehyde dehydrogenase (acetylating) / methylmalonate-semialdehyde dehydrogenase: SERRSCBI_02655, SERRSCBI_22375.
- 3-Oxopropanoate <=> beta-Alanine. L-Alanine + 3-Oxopropanoate <=> Pyruvate + beta-Alanine (R00907, EC 2.6.1.18). Catalysed by beta-alanine--pyruvate transaminase: SERRSCBI_02660.
- beta-Alanine <=> 3-Oxopropanoate. beta-Alanine + 2-Oxoglutarate <=> 3-Oxopropanoate + L-Glutamate (R00908, EC 2.6.1.19). Catalysed by 4-aminobutyrate aminotransferase: SERRSCBI_20575.
- beta-Alanine => Pantothenate. ATP + (R)-Pantoate + beta-Alanine <=> AMP + Diphosphate + Pantothenate (R02473, EC 6.3.2.1). Catalysed by pantoate--beta-alanine ligase: panC (SERRSCBI_19940).
- L-Aspartate => beta-Alanine. L-Aspartate <=> beta-Alanine + CO2 (R00489, EC 4.1.1.11). Catalysed by aspartate 1-decarboxylase: SERRSCBI_19945.
- 3-Ureidopropionate <=> beta-Alanine. 3-Ureidopropionate + H2O <=> beta-Alanine + CO2 + Ammonia (R00905, EC 3.5.1.6). Catalysed by beta-ureidopropionase / N-carbamoyl-L-amino-acid hydrolase: SERRSCBI_11995.
- Spermidine => 1,3-Diaminopropane + 4-Aminobutyraldehyde. Spermidine + Oxygen + H2O <=> 1,3-Diaminopropane + 4-Aminobutyraldehyde + Hydrogen peroxide (R01914, EC 1.5.99.6). Catalysed by spermidine dehydrogenase: SERRSCBI_18220.
- 4-Aminobutyraldehyde => 4-Aminobutanoate. 4-Aminobutyraldehyde + NAD+ + H2O <=> 4-Aminobutanoate + NADH + H+ (R02549, EC 1.2.1.19). Catalysed by aminobutyraldehyde dehydrogenase: SERRSCBI_18225, SERRSCBI_18250.
